Path2Models BMID000000140259: Pantothenate and CoA biosynthesis
Organism: Bacillus amyloliquefaciens LL3
19 reactions and 21 genes.
The model assigns no subsystems; reactions are grouped by the KEGG pathway of their KEGG reaction, so a group may be only a fragment of its pathway. Arrows are two-way because the pipeline did not curate directions.

1. pyruvate:pyruvate acetaldehydetransferase (decarboxylating) (MNXR392_i), EC 2.2.1.6, 4.1.3.18
   H(+) + 2 pyruvate <=> CO(2) + 2-acetyllactate  (intracellular)
   Genes: LL3_02917 or LL3_02918 or LL3_03742
   KEGG R00006, R00226

2. 2,3-Dihydroxy-3-methylbutanoate:NADP+ oxidoreductase (isomerizing) (MNXR3145_i), EC 1.1.1.86
   H(+) + 2-acetyllactate + NADPH <=> NADP(+) + 2,3-dihydroxy-3-methylbutanoate  (intracellular)
   Genes: LL3_02916
   KEGG R03051, R04439

3. 2,3-Dihydroxy-3-methylbutanoate hydro-lyase (MNXR1535_i), EC 4.2.1.9
   2,3-dihydroxy-3-methylbutanoate <=> H2O + 3-methyl-2-oxobutanoate  (intracellular)
   Genes: LL3_02191
   KEGG R01209, R04441

4. L-Valine:2-oxoglutarate aminotransferase (MNXR32586_i), EC 2.6.1.42, 2.6.1.6
   3-methyl-2-oxobutanoate + L-glutamate <=> L-valine zwitterion + 2-oxoglutarate  (intracellular)
   Genes: LL3_00225 or LL3_04003 or LL3_02594
   KEGG R01214

5. 5,10-Methylenetetrahydrofolate:3-methyl-2-oxobutanoate hydroxymethyltransferase (MNXR3626_i), EC 2.1.2.11
   (6R)-5,10-methylenetetrahydrofolate + H2O + 3-methyl-2-oxobutanoate <=> (6S)-5,6,7,8-tetrahydrofolate + 2-dehydropantoate  (intracellular)
   Genes: LL3_02426
   KEGG R01226

6. (R)-Pantoate:NADP+ 2-oxidoreductase (MNXR1788_i), EC 1.1.1.169
   H(+) + NADPH + 2-dehydropantoate <=> NADP(+) + (R)-pantoate  (intracellular)
   Genes: LL3_01281 or LL3_01548 or LL3_01668
   KEGG R02472

7. (R)-Pantoate:beta-alanine ligase (AMP-forming) (MNXR4088_i), EC 6.3.2.1
   H(+) + diphosphate(3-) + AMP + (R)-pantothenate <=> beta-alanine zwitterion + ATP + (R)-pantoate  (intracellular)
   Genes: LL3_02425
   KEGG R02473

8. L-aspartate 1-carboxy-lyase (beta-alanine-forming) (MNXR855_i), EC 4.1.1.11, 4.1.1.15
   H(+) + L-aspartate(1-) <=> CO(2) + beta-alanine zwitterion  (intracellular)
   Genes: LL3_02424
   KEGG R00489

9. Pantothenate amidohydrolase (MNXR6078_i), EC 3.5.1.22
   H2O + (R)-pantothenate <=> beta-alanine zwitterion + (R)-pantoate  (intracellular)
   Genes: LL3_02425
   KEGG R02474

10. N-[(R)-4'-Phosphopantothenoyl]-L-cysteine carboxy-lyase (MNXR4382_i), EC 4.1.1.36
   H(+) + N-[(R)-4-phosphonatopantothenoyl]-L-cysteinate <=> CO(2) + D-pantetheine 4'-phosphate  (intracellular)
   Genes: LL3_01730
   KEGG R03269

11. ATP:pantothenate 4'-phosphotransferase (MNXR5843_i), EC 2.7.1.33, 2.7.1.34
   H(+) + D-pantetheine 4'-phosphate + ADP <=> pantetheine + ATP  (intracellular)
   Genes: LL3_00072 or LL3_02562
   KEGG R02971

12. ATP:pantetheine-4'-phosphate adenylyltransferase (MNXR4514_i), EC 2.7.7.3
   H(+) + ATP + D-pantetheine 4'-phosphate <=> diphosphate(3-) + 3'-dephospho-CoA(2-)  (intracellular)
   Genes: LL3_01659
   KEGG R03035

13. ATP:dephospho-CoA 3'-phosphotransferase (MNXR1772_i), EC 2.7.1.24
   H(+) + CoA + ADP <=> ATP + 3'-dephospho-CoA(2-)  (intracellular)
   Genes: LL3_02994
   KEGG R00130

14. Dephospho-CoA nucleotidohydrolase (MNXR1773_i), EC 3.6.1.9
   H2O + 3'-dephospho-CoA(2-) <=> 2 H(+) + AMP + D-pantetheine 4'-phosphate  (intracellular)
   Genes: LL3_01659
   KEGG R03036

15. (R)-4'-Phosphopantothenate:L-cysteine ligase (MNXR4401_i), EC 6.3.2.5
   H(+) + diphosphate(3-) + AMP + N-[(R)-4-phosphonatopantothenoyl]-L-cysteinate <=> ATP + (R)-4'-phosphopantothenate + L-cysteine zwitterion  (intracellular)
   Genes: LL3_01730
   KEGG R04230

16. (R)-4'-Phosphopantothenate:L-cysteine ligase (MNXR4400_i), EC 6.3.2.5
   (R)-4'-phosphopantothenate + L-cysteine zwitterion + CTP(3-) <=> H(+) + diphosphate(3-) + CMP + N-[(R)-4-phosphonatopantothenoyl]-L-cysteinate  (intracellular)
   Genes: LL3_01730
   KEGG R04231

17. ATP:pantothenate 4'-phosphotransferase (MNXR15661_i), EC 2.7.1.33
   H(+) + N-[(R)-4-phosphonatopantothenoyl]-L-cysteinate + ADP <=> ATP + N-[(R)-pantothenoyl]-L-cysteinate  (intracellular)
   Genes: LL3_00072 or LL3_02562
   KEGG R04391

18. ATP:pantothenate 4'-phosphotransferase (MNXR4362_i), EC 2.7.1.33
   H(+) + (R)-4'-phosphopantothenate + ADP <=> ATP + (R)-pantothenate  (intracellular)
   Genes: LL3_00072 or LL3_02562
   KEGG R03018

19. CoA:apo-[acyl-carrier-protein] pantetheinephosphotransferase (MNXR35618_i), EC 2.7.8.-, 2.7.8.7
   CoA + apo-[acyl-carrier protein] <=> adenosine 3',5'-bisphosphate + holo-[acyl-carrier protein]  (intracellular)
   Genes: LL3_00462 or LL3_00327
   KEGG R01625